yli (kcorreia/cobrapy): Phenylalanine metabolism
Organism: an organism or community that the file does not name
6 reactions.

1. Phenylpyruvate:oxygen oxidoreductase (hydroxylating,decarboxylating)
   O2 + Phenylpyruvate → 2-Hydroxyphenylacetate + CO2  (cytosol)

2. NO NAME
   2 2-Hydroxyphenylacetate + O2 ⇌ 2 2,6-Dihydroxyphenylacetate  (cytosol)

3. 2-phenylacetamide amidohydrolase
   H2O + 2-Phenylacetamide → Ammonium + Phenylacetic acid  (cytosol)

4. NO NAME
   H+ + NADH + O2 + Phenylacetic acid → 2-Hydroxyphenylacetate + H2O + NAD+  (cytosol)

5. Phenethylamine:oxygen oxidoreductase (deaminating)
   H2O + O2 + Phenethylamine ⇌ Hydrogen peroxide + Ammonium + Phenylacetaldehyde  (cytosol)

6. Phenylacetaldehyde:NAD+ oxidoreductase
   H2O + NAD+ + Phenylacetaldehyde → 2 H+ + NADH + Phenylacetic acid  (cytosol)